Gut microbiome atlas model msp_0127: Alanine, aspartate and glutamate metabolism
Organism: Ruminococcus sp. CAG:353 & sp. 2789STDY5834938 (metagenomic species pangenome msp_0127)
14 reactions.
The model file names no subsystems; reactions are grouped by the subsystem or pathway that their identifiers have in BiGG, VMH, KEGG or MetaCyc, so a group may be only a fragment of its pathway.

1. L-Glutamate:NADP+ oxidoreductase (deaminating), EC 1.4.1.3, 1.4.1.4
   NADPH + NH3 + 2-Oxoglutarate + H+ => H2O + NADP + L-Glutamate  (cytosol)

2. L-Glutamate:ammonia ligase (ADP-forming), EC 6.3.1.2
   ATP + NH3 + L-Glutamate => ADP + Phosphate + L-Glutamine + H+  (cytosol)

3. L-Glutamate:NADP+ oxidoreductase (transaminating), EC 1.4.1.13
   NADPH + 2-Oxoglutarate + L-Glutamine + H+ => NADP + 2 L-Glutamate  (cytosol)

4. L-Aspartate:2-oxoglutarate aminotransferase, EC 2.6.1.1
   2-Oxoglutarate + L-Aspartate <=> L-Glutamate + Oxaloacetate  (cytosol)

5. 4-Aminobutanoate:2-oxoglutarate aminotransferase, EC 2.6.1.19
   2-Oxoglutarate + GABA <=> L-Glutamate + 4-Oxobutanoate  (cytosol)

6. L-Glutamine amidohydrolase, EC 3.5.1.2, 3.5.1.38, 6.3.5.5
   H2O + L-Glutamine => NH3 + L-Glutamate  (cytosol)

7. L-aspartate:L-glutamine amido-ligase (AMP-forming), EC 6.3.5.4
   H2O + ATP + L-Aspartate + L-Glutamine => PPi + AMP + L-Glutamate + L-Asparagine  (cytosol)

8. L-Asparagine amidohydrolase, EC 3.5.1.1, 3.5.1.38
   H2O + L-Asparagine => NH3 + L-Aspartate  (cytosol)

9. L-Aspartic acid:oxygen oxidoreductase (deaminating), EC 1.4.3.2, 1.4.3.16
   H2O + O2 + L-Aspartate => NH3 + H2O2 + Oxaloacetate  (cytosol)

10. L-Aspartate ammonia-lyase, EC 3.5.1.38, 4.3.1.1
   L-Aspartate => NH3 + Fumarate  (cytosol)

11. L-Citrulline:L-aspartate ligase (AMP-forming), EC 6.3.4.5
   ATP + L-Aspartate + Citrulline <=> PPi + AMP + L-Argininosuccinate  (cytosol)

12. N-(L-Argininosuccinate) arginie-lyase, EC 4.3.2.1
   L-Argininosuccinate => L-Arginine + Fumarate  (cytosol)

13. L-Glutamine:D-fructose-6-phosphate aminotransferase (hexose, EC 2.6.1.16
   L-Glutamine + D-fructose-6-phosphate => L-Glutamate + D-Glucosamine phosphate  (cytosol)

14. L-Alanine:NAD+ oxidoreductase (deaminating), EC 1.4.1.1
   NADH + NH3 + Pyruvate + H+ => H2O + NAD + L-Alanine  (cytosol)